# Cardiolipin Biosynthesis CL(20:4(5Z,8Z,11Z,14Z)/22:6(4Z,7Z,10Z,13Z,16Z,19Z)/20:3(11Z,14Z,17Z)/18:1(9Z)) (SMP0343865)

Organism: Mus musculus
Category: Metabolite Pathway / Metabolic

## Description
Cardiolipin (CL) is an important component of the inner mitochondrial membrane where it constitutes about 20% of the total lipid composition. It is essential for the optimal function of numerous enzymes that are involved in mitochondrial energy metabolism (Wikipedia). Cardiolipin biosynthesis occurs mainly in the mitochondria, but there also exists an alternative synthesis route for CDP-diacylglycerol that takes place in the endoplasmic reticulum. This second route may supplement this pathway. All membrane-localized enzymes are coloured dark green in the image. First, dihydroxyacetone phosphate (or glycerone phosphate) from glycolysis is used by the cytosolic enzyme glycerol-3-phosphate dehydrogenase [NAD(+)] to synthesize sn-glycerol 3-phosphate. Second, the mitochondrial outer membrane enzyme glycerol-3-phosphate acyltransferase esterifies an acyl-group to the sn-1 position of sn-glycerol 3-phosphate to form 1-acyl-sn-glycerol 3-phosphate (lysophosphatidic acid or LPA). Third, the enzyme 1-acyl-sn-glycerol-3-phosphate acyltransferase converts LPA into phosphatidic acid (PA or 1,2-diacyl-sn-glycerol 3-phosphate) by esterifying an acyl-group to the sn-2 position of the glycerol backbone. PA is then transferred to the inner mitochondrial membrane to continue cardiolipin synthesis. Fourth, magnesium-dependent phosphatidate cytidylyltransferase catalyzes the conversion of PA into CDP-diacylglycerol. Fifth, CDP-diacylglycerol--glycerol-3-phosphate 3-phosphatidyltransferase synthesizes phosphatidylglycerophosphate (PGP). Sixth, phosphatidylglycerophosphatase and protein-tyrosine phosphatase dephosphorylates PGP to form phosphatidylglycerol (PG). Last, cardiolipin synthase catalyzes the synthesis of cardiolipin by transferring a phosphatidyl group from a second CDP-diacylglycerol to PG. It requires a divalent metal cation cofactor.

## Proteins
Glycerol-3-phosphate dehydrogenase [NAD(+)], cytoplasmic (Gpd1, P13707); Glycerol-3-phosphate dehydrogenase [NAD(+)], cytoplasmic (Gpd1, Q5DTS5); 1-Acyl-sn-glycerol-3-phosphate acyltransferase epsilon (Agpat5, Q9D1E8); 1-acyl-sn-glycerol-3-phosphate acyltransferase epsilon (Agpat5, Q8CGN6); Phosphatidate cytidylyltransferase 2 (Cds2, Q99L43); Phosphatidate cytidylyltransferase 2 (Cds2, Q6NSU1); CDP-diacylglycerol--glycerol-3-phosphate 3-phosphatidyltransferase, mitochondrial (Pgs1, Q8BHF7); CDP-diacylglycerol--glycerol-3-phosphate 3-phosphatidyltransferase, mitochondrial (Pgs1, Q8R4R7); Phosphatidylglycerophosphatase and protein-tyrosine phosphatase 1 (Ptpmt1, Q66GT5); Phosphatidylglycerophosphatase and protein-tyrosine phosphatase 1 (Ptpmt1, Q9D622); Glycerol-3-phosphate acyltransferase; Cardiolipin synthase

## Genes in the diagram
Gpam, Crls1

## Metabolites
Arachidonyl-CoA; CDP-DG(20:4(5Z,8Z,11Z,14Z)/22:6(4Z,7Z,10Z,13Z,16Z,19Z)); Coenzyme A; Cytidine monophosphate; Cytidine triphosphate; Dihydroxyacetone phosphate; Docosahexaenoyl-CoA; Glycerol 3-phosphate; Hydrogen Ion; LysoPA(20:4(5Z,8Z,11Z,14Z)/0:0); NAD; NADH; PA(20:4(5Z,8Z,11Z,14Z)/22:6(4Z,7Z,10Z,13Z,16Z,19Z)); PG(16:0/16:0); PGP(20:4(5Z,8Z,11Z,14Z)/22:6(4Z,7Z,10Z,13Z,16Z,19Z)); Phosphate; Pyrophosphate; Water

## Reactions among these elements
1. Dihydroxyacetone phosphate + NADH => Glycerol 3-phosphate + NAD; catalysed by Glycerol-3-phosphate dehydrogenase [NAD(+)], cytoplasmic (Gpd1)
2. Arachidonyl-CoA + Glycerol 3-phosphate => Coenzyme A + LysoPA(20:4(5Z,8Z,11Z,14Z)/0:0); catalysed by Glycerol-3-phosphate acyltransferase (Gpam)
3. LysoPA(20:4(5Z,8Z,11Z,14Z)/0:0) + Docosahexaenoyl-CoA => PA(20:4(5Z,8Z,11Z,14Z)/22:6(4Z,7Z,10Z,13Z,16Z,19Z)) + Coenzyme A; catalysed by 1-Acyl-sn-glycerol-3-phosphate acyltransferase epsilon (Agpat5)
4. Cytidine triphosphate + PA(20:4(5Z,8Z,11Z,14Z)/22:6(4Z,7Z,10Z,13Z,16Z,19Z)) => Pyrophosphate + CDP-DG(20:4(5Z,8Z,11Z,14Z)/22:6(4Z,7Z,10Z,13Z,16Z,19Z)); catalysed by Phosphatidate cytidylyltransferase 2 (Cds2)
5. CDP-DG(20:4(5Z,8Z,11Z,14Z)/22:6(4Z,7Z,10Z,13Z,16Z,19Z)) + Glycerol 3-phosphate => PGP(20:4(5Z,8Z,11Z,14Z)/22:6(4Z,7Z,10Z,13Z,16Z,19Z)) + Cytidine monophosphate; catalysed by CDP-diacylglycerol--glycerol-3-phosphate 3-phosphatidyltransferase, mitochondrial (Pgs1)

## References
PMID 3027100, PMID 3755721, PMID 3015943, PMID 1721057, PMID 16682971, PMID 16141072